Methane metabolism in Yarrowia lipolytica CLIB122
Subsystem of iYALi4_balanced (jdtibochab/sensitivityAnalysis), a genome-scale metabolic model of Yarrowia lipolytica CLIB122. It holds 3 reactions and 12 genes.

1. formaldehyde dehydrogenase (443)
   NAD+ + Formaldehyde + Reduced glutathione => H+ + NADH + S-Formylglutathione  (cytosol)
   Genes: YALI0F09603g

2. S-formylglutathione hydralase (987)
   H2O + S-Formylglutathione <=> H+ + Formate + Reduced glutathione  (cytosol)
   Genes: YALI0C20405g

3. formate dehydrogenase (445)
   Formate + NAD+ => CO2 + NADH  (cytosol)
   Genes: YALI0A12353g or YALI0B19976g or YALI0B22506g or YALI0C08074g or YALI0C14344g or YALI0E14256g or YALI0E15840g or YALI0F13937g or YALI0F15983g or YALI0F28765g

Genes: YALI0F09603g, YALI0A12353g, YALI0B19976g, YALI0B22506g, YALI0C08074g, YALI0C14344g, YALI0E14256g, YALI0E15840g, YALI0F13937g, YALI0F15983g, YALI0F28765g, YALI0C20405g